Pathway: Pyrimidine metabolism - Streptococcus parasanguinis FW213
KEGG pathway scf00240
Organism: Streptococcus parasanguinis FW213 (Prokaryotes > Bacteria > Bacilli > Streptococcus)
Projected from a reference pathway through KEGG orthologs, so not all of it need apply to this organism.
Class: Metabolism > Nucleotide metabolism

De novo pyrimidine biosynthesis, glutamine (+ PRPP) => UMP (module M00051, partly present):
Step 1: L-Glutamine => Carbamoyl phosphate. 2 ATP + L-Glutamine + HCO3- + H2O <=> 2 ADP + Orthophosphate + L-Glutamate + Carbamoyl phosphate (R00575, EC 6.3.5.5). Catalysed by carbamoyl-phosphate synthase large subunit: carB (Spaf_1176); carbamoyl-phosphate synthase small subunit: carA (Spaf_1177).
Step 2: Carbamoyl phosphate => N-Carbamoyl-L-aspartate. Carbamoyl phosphate + L-Aspartate <=> Orthophosphate + N-Carbamoyl-L-aspartate (R01397, EC 2.1.3.2). Catalysed by aspartate carbamoyltransferase catalytic subunit: pyrB (Spaf_1178).
Step 3: N-Carbamoyl-L-aspartate <=> (S)-Dihydroorotate. (S)-Dihydroorotate + H2O <=> N-Carbamoyl-L-aspartate (R01993, EC 3.5.2.3). Catalysed by dihydroorotase: pyrC (Spaf_0958).
Step 4: (S)-Dihydroorotate <=> Orotate. (S)-Dihydroorotate + Fumarate <=> Orotate + Succinate (R01867, EC 1.3.98.1). Catalysed by dihydroorotate dehydrogenase (fumarate): pyrD3 (Spaf_1800). Alternatively: (S)-Dihydroorotate + NAD+ <=> Orotate + H+ + NADH (R01869, EC 1.3.1.14). Catalysed by dihydroorotate dehydrogenase electron transfer subunit: pyrD2 (Spaf_0951); dihydroorotate dehydrogenase (NAD+) catalytic subunit: pyrD (Spaf_0952).
Step 5: Orotate + 5-Phospho-alpha-D-ribose 1-diphosphate <=> Orotidine 5'-phosphate. Orotidine 5'-phosphate + Diphosphate <=> Orotate + 5-Phospho-alpha-D-ribose 1-diphosphate (R01870, EC 2.4.2.10). Catalysed by orotate phosphoribosyltransferase: pyrE (Spaf_0954).
Step 6: Orotidine 5'-phosphate => UMP. Orotidine 5'-phosphate <=> UMP + CO2 (R00965, EC 4.1.1.23). Catalysed by orotidine-5'-phosphate decarboxylase: pyrF (Spaf_0953).

Pyrimidine deoxyribonucleotide biosynthesis, UDP => dTTP (module M00938, partly present):
Step 1: UDP => dUDP. dUDP + Thioredoxin disulfide + H2O <=> Thioredoxin + UDP (R02018, EC 1.17.4.1). Catalysed by ribonucleoside-diphosphate reductase alpha chain: nrdA (Spaf_0731); ribonucleoside-diphosphate reductase beta chain: nrdB (Spaf_0730).
Step 2: dUDP <=> dUTP. Reaction R02331. No gene is listed for this step.
Step 3: dUTP => dUMP. dUTP + H2O <=> dUMP + Diphosphate (R02100, EC 3.6.1.23). Catalysed by dUTP diphosphatase: Spaf_1947.
Step 4: dUMP => dTMP. dUMP + 5,10-Methylenetetrahydrofolate <=> Dihydrofolate + dTMP (R02101, EC 2.1.1.45). Catalysed by thymidylate synthase: thyA (Spaf_1148).
Step 5: dTMP => dTDP. ATP + dTMP <=> ADP + dTDP (R02094, EC 2.7.4.9). Catalysed by dTMP kinase: Spaf_1536.
Step 6: dTDP <=> dTTP. Reaction R02093. No gene is listed for this step.

Pyrimidine ribonucleotide biosynthesis, UMP => UDP/UTP,CDP/CTP (module M00052, partly present):
Step 1: UMP <=> UDP. ATP + UMP <=> ADP + UDP (R00158, EC 2.7.4.22). Catalysed by uridylate kinase: pyrH (Spaf_1517).
Step 2: UDP <=> UTP. Reaction R00156. No gene is listed for this step.
Step 3: UTP => CTP. ATP + UTP + Ammonia <=> ADP + Orthophosphate + CTP (R00571, EC 6.3.4.2). Catalysed by CTP synthase: pyrG (Spaf_0480). Alternatively: ATP + UTP + L-Glutamine + H2O <=> ADP + Orthophosphate + CTP + L-Glutamate (R00573, EC 6.3.4.2). Catalysed by CTP synthase: pyrG.
Step 4: CTP <=> CDP. Reaction R00570. No gene is listed for this step.

Further reactions:
- 3-Oxopropanoate => 3-Hydroxypropanoate. 3-Hydroxypropanoate + NADP+ <=> 3-Oxopropanoate + NADPH + H+ (R09289, EC 1.1.1.-). Catalysed by 3-hydroxy acid dehydrogenase / malonic semialdehyde reductase: Spaf_1632.
- Uracil => UMP. UMP + Diphosphate <=> Uracil + 5-Phospho-alpha-D-ribose 1-diphosphate (R00966, EC 2.4.2.9). Catalysed by uracil phosphoribosyltransferase: Spaf_1546; pyrimidine operon attenuation protein / uracil phosphoribosyltransferase: pyrR (Spaf_1180).
- UMP => Uridine. UMP + H2O <=> Uridine + Orthophosphate (R00963, EC 3.1.3.5, 3.1.3.-). Catalysed by 5'-nucleotidase: Spaf_1712; pyrimidine 5'-nucleotidase: Spaf_1168.
- Uridine => UMP. ATP + Uridine <=> ADP + UMP (R00964, EC 2.7.1.48). Catalysed by uridine kinase: Spaf_1343.
- Uridine => UMP. UTP + Uridine <=> UDP + UMP (R00967). Catalysed by uridine kinase: Spaf_1343.
- Uridine => UMP. GTP + Uridine <=> GDP + UMP (R00968, EC 2.7.1.48). Catalysed by uridine kinase: Spaf_1343.
- Uridine => UMP. ITP + Uridine <=> IDP + UMP (R00970). Catalysed by uridine kinase: Spaf_1343.
- Uridine <=> Uracil. Uridine + Orthophosphate <=> Uracil + alpha-D-Ribose 1-phosphate (R01876, EC 2.4.2.2). Catalysed by pyrimidine-nucleoside phosphorylase: Spaf_1222.
- Uridine => UMP. dGTP + Uridine <=> dGDP + UMP (R01880). Catalysed by uridine kinase: Spaf_1343.
- Uridine => UMP. dTTP + Uridine <=> dTDP + UMP (R02097). Catalysed by uridine kinase: Spaf_1343.
- Uridine => UMP. dCTP + Uridine <=> dCDP + UMP (R02327). Catalysed by uridine kinase: Spaf_1343.
- Uridine => UMP. dUTP + Uridine <=> dUDP + UMP (R02332). Catalysed by uridine kinase: Spaf_1343.
- dUMP => dUDP. ATP + dUMP <=> ADP + dUDP (R02098, EC 2.7.4.9). Catalysed by dTMP kinase: Spaf_1536.
- dUMP => Deoxyuridine. dUMP + H2O <=> Deoxyuridine + Orthophosphate (R02102, EC 3.1.3.5, 3.1.3.-). Catalysed by 5'-nucleotidase: Spaf_1712; pyrimidine 5'-nucleotidase: Spaf_1168.
- Deoxyuridine => dUMP. ATP + Deoxyuridine <=> ADP + dUMP (R02099, EC 2.7.1.21). Catalysed by thymidine kinase: Spaf_1029.
- Deoxyuridine <=> Uracil. Deoxyuridine + Orthophosphate <=> Uracil + 2-Deoxy-D-ribose 1-phosphate (R02484, EC 2.4.2.2). Catalysed by pyrimidine-nucleoside phosphorylase: Spaf_1222.
- dTMP => Thymidine. dTMP + H2O <=> Thymidine + Orthophosphate (R01569, EC 3.1.3.5, 3.1.3.-). Catalysed by 5'-nucleotidase: Spaf_1712; pyrimidine 5'-nucleotidase: Spaf_1168.
- Thymidine => dTMP. ATP + Thymidine <=> ADP + dTMP (R01567, EC 2.7.1.21). Catalysed by thymidine kinase: Spaf_1029.
- Thymidine <=> Thymine + 2-Deoxy-D-ribose 1-phosphate. Thymidine + Orthophosphate <=> Thymine + 2-Deoxy-D-ribose 1-phosphate (R01570, EC 2.4.2.2). Catalysed by pyrimidine-nucleoside phosphorylase: Spaf_1222.
- UTP => dUTP. UTP + Formate <=> dUTP + CO2 + H2O (R11635, EC 1.1.98.6). Catalysed by ribonucleoside-triphosphate reductase (formate): nrdD (Spaf_2020).
- Cytosine <=> Cytidine. Cytidine + Orthophosphate <=> Cytosine + alpha-D-Ribose 1-phosphate (R02296, EC 2.4.2.2). Catalysed by pyrimidine-nucleoside phosphorylase: Spaf_1222.
- Cytidine => CMP. ATP + Cytidine <=> ADP + CMP (R00513, EC 2.7.1.48). Catalysed by uridine kinase: Spaf_1343.
- CMP => Cytidine. CMP + H2O <=> Cytidine + Orthophosphate (R00511, EC 3.1.3.5, 3.1.3.-). Catalysed by 5'-nucleotidase: Spaf_1712; pyrimidine 5'-nucleotidase: Spaf_1168.
- Cytidine => CMP. UTP + Cytidine <=> UDP + CMP (R00516). Catalysed by uridine kinase: Spaf_1343.
- CMP <=> CDP. ATP + CMP <=> ADP + CDP (R00512, EC 2.7.4.25). Catalysed by CMP/dCMP kinase: Spaf_0838.
- CDP => dCDP. dCDP + Thioredoxin disulfide + H2O <=> Thioredoxin + CDP (R02024, EC 1.17.4.1). Catalysed by ribonucleoside-diphosphate reductase alpha chain: nrdA; ribonucleoside-diphosphate reductase beta chain: nrdB.
- dCMP => dUMP. dCMP + H2O <=> dUMP + Ammonia (R01663, EC 3.5.4.12). Catalysed by dCMP deaminase: comEB (Spaf_0842).
- dCMP => Deoxycytidine. dCMP + H2O <=> Deoxycytidine + Orthophosphate (R01664, EC 3.1.3.5, 3.1.3.-). Catalysed by 5'-nucleotidase: Spaf_1712; pyrimidine 5'-nucleotidase: Spaf_1168.
- dCMP <=> dCDP. ATP + dCMP <=> ADP + dCDP (R01665, EC 2.7.4.25). Catalysed by CMP/dCMP kinase: Spaf_0838.
- Deoxycytidine => Deoxyuridine. Deoxycytidine + H2O <=> Deoxyuridine + Ammonia (R02485, EC 3.5.4.5). Catalysed by cytidine deaminase: Spaf_1220.
- Cytidine => CMP. GTP + Cytidine <=> GDP + CMP (R00517, EC 2.7.1.48). Catalysed by uridine kinase: Spaf_1343.
- Cytidine => CMP. dATP + Cytidine <=> dADP + CMP (R01548). Catalysed by uridine kinase: Spaf_1343.
- Cytidine => Uridine. Cytidine + H2O <=> Uridine + Ammonia (R01878, EC 3.5.4.5). Catalysed by cytidine deaminase: Spaf_1220.
- Cytidine => CMP. dGTP + Cytidine <=> dGDP + CMP (R02091). Catalysed by uridine kinase: Spaf_1343.
- Cytidine => CMP. dCTP + Cytidine <=> dCDP + CMP (R02371). Catalysed by uridine kinase: Spaf_1343.
- Cytidine => CMP. dUTP + Cytidine <=> dUDP + CMP (R02372). Catalysed by uridine kinase: Spaf_1343.
- CTP => dCTP. CTP + Formate <=> dCTP + CO2 + H2O (R11636, EC 1.1.98.6). Catalysed by ribonucleoside-triphosphate reductase (formate): nrdD.

Compounds on the reference map, across all species:
UDP; DNA; RNA; CMP; CTP; L-Glutamine; UTP; Urea; beta-Alanine; UMP; Uracil; CDP; 5-Phospho-alpha-D-ribose 1-diphosphate; Carbamoyl phosphate; Thymine; Thymidine; 3-Oxopropanoate; dCMP; Orotate; Uridine; (S)-Dihydroorotate; dTDP; dTMP; dUMP; Cytosine; Malonate; 5,6-Dihydrouracil; N-Carbamoyl-L-aspartate; dCTP; dTTP; dUTP; Cytidine; Deoxyuridine; 2-Deoxy-D-ribose 1-phosphate; dCDP; Barbiturate; Deoxycytidine; 3',5'-Cyclic CMP; 3-Hydroxypropanoate; Orotidine 5'-phosphate; Pseudouridine 5'-phosphate; (R)-3-Amino-2-methylpropanoate; dUDP; 3'-UMP; Carbamate; Pseudouridine; Methylmalonate; 2',3'-Cyclic CMP; 2',3'-Cyclic UMP; 5-Methylcytosine; 3-Ureidopropionate; 5-Hydroxymethyldeoxycytidylate; 5-Methylbarbiturate; 3'-CMP; P1,P4-Bis(5'-uridyl) tetraphosphate; 2'-Deoxy-5-hydroxymethylcytidine-5'-diphosphate; 2'-Deoxy-5-hydroxymethylcytidine-5'-triphosphate; 3-Oxo-3-ureidopropanoate; (Z)-3-Ureidoacrylate peracid; (Z)-3-Peroxyaminoacrylate; Aminoacrylate; Ureidoacrylate; 3-Oxo-3-ureidoisobutyrate; (R)-5,6-Dihydrothymine; (R)-3-Ureidoisobutyrate; 3',5'-Cyclic UMP

Related pathways:
- Pentose phosphate pathway; Arginine biosynthesis; Alanine, aspartate and glutamate metabolism; Valine, leucine and isoleucine degradation
